bin_10_unicycler (gzampieri/coco_paper): Valine, leucine and isoleucine degradation
Organism: an organism or community that the file does not name
3 reactions and 2 genes.
The model file names no subsystems; reactions are grouped by the subsystem or pathway that their identifiers have in BiGG, VMH, KEGG or MetaCyc, so a group may be only a fragment of its pathway.

reaction | equation | compartment | EC | gene rule | PMID
2-oxoisovalerate dehydrogenase (acylating; 4-methyl-2-oxopentaoate) | 4-Methyl-2-oxopentanoate + Coenzyme A + Nicotinamide adenine dinucleotide → CO2 + Nicotinamide adenine dinucleotide - reduced + Isovaleryl-CoA | cytosol | 1.2.1.25 | bin_10_unicycler__2_266 or bin_10_unicycler__8_112 | -
2-oxoisovalerate dehydrogenase (acylating; 3-methyl-2-oxobutanoate) | 3-Methyl-2-oxobutanoate + Coenzyme A + Nicotinamide adenine dinucleotide → CO2 + Nicotinamide adenine dinucleotide - reduced + Isobutyryl-CoA | cytosol | 1.2.1.25 | bin_10_unicycler__2_266 or bin_10_unicycler__8_112 | -
2-oxoisovalerate dehydrogenase (acylating; 3-methyl-2-oxopentanoate) | (S)-3-Methyl-2-oxopentanoate + Coenzyme A + Nicotinamide adenine dinucleotide → CO2 + Nicotinamide adenine dinucleotide - reduced + 2-Methylbutanoyl-CoA | cytosol | 1.2.1.25 | bin_10_unicycler__2_266 or bin_10_unicycler__8_112 | -

Genes: bin_10_unicycler__2_266, bin_10_unicycler__8_112